EMBL GEMs Vibrio campbellii ATCC BAA 1116 ATCC BAA 1116 BB120: Aromatic Compounds Degradation, B Ketoadipate pathway
Organism: Vibrio campbellii ATCC BAA 1116 ATCC BAA 1116 BB120
4 reactions and 1 gene.
The model file names no subsystems; reactions are grouped by the subsystem or pathway that their identifiers have in BiGG, VMH, KEGG or MetaCyc, so a group may be only a fragment of its pathway.

reaction | equation | compartment | EC | gene rule | PMID
OXOAEL: 3-oxoadipate enol-lactone hydrolase | H2O + 5-Oxo-4,5-dihydrofuran-2-acetate → H+ + 3-Oxoadipate | cytosol | 3.1.1.24 | WP_012127431.1 | -
3OADPCOAT: 3-oxoadipate CoA-transferase | Succinyl-CoA + 3-Oxoadipate → 3-Oxoadipyl-CoA + Succinate | cytosol | 2.8.3.6 | - | -
PCADYOX: Protocatechuate 3 4 dioxygenase | O2 + 3,4-Dihydroxybenzoate → 2 H+ + Cis,cis-Butadiene-1,2,4-tricarboxylate | cytosol | 1.13.11.3 | - | -
MUCCY_kt: MUCCY kt | H+ + Cis,cis-Butadiene-1,2,4-tricarboxylate → 4-Carboxymuconolactone | cytosol | 5.5.1.2 | - | -